Cardiolipin Biosynthesis CL(14:1(9Z)/16:0/16:1(9Z)/20:0) (SMP0097228, PW098251)

Organism: Drosophila melanogaster
Category: Metabolic

Summary:
Cardiolipin (CL) is an important component of the inner mitochondrial membrane where it constitutes about 20% of the total lipid composition. It is essential for the optimal function of numerous enzymes that are involved in mitochondrial energy metabolism (Wikipedia). Cardiolipin biosynthesis occurs mainly in the mitochondria, but there also exists an alternative synthesis route for CDP-diacylglycerol that takes place in the endoplasmic reticulum. This second route may supplement this pathway. All membrane-localized enzymes are coloured dark green in the image. First, dihydroxyacetone phosphate (or glycerone phosphate) from glycolysis is used by the cytosolic enzyme glycerol-3-phosphate dehydrogenase [NAD(+)] to synthesize sn-glycerol 3-phosphate. Second, the mitochondrial outer membrane enzyme glycerol-3-phosphate acyltransferase esterifies an acyl-group to the sn-1 position of sn-glycerol 3-phosphate to form 1-acyl-sn-glycerol 3-phosphate (lysophosphatidic acid or LPA). Third, the enzyme 1-acyl-sn-glycerol-3-phosphate acyltransferase converts LPA into phosphatidic acid (PA or 1,2-diacyl-sn-glycerol 3-phosphate) by esterifying an acyl-group to the sn-2 position of the glycerol backbone. PA is then transferred to the inner mitochondrial membrane to continue cardiolipin synthesis. Fourth, magnesium-dependent phosphatidate cytidylyltransferase catalyzes the conversion of PA into CDP-diacylglycerol. Fifth, CDP-diacylglycerol--glycerol-3-phosphate 3-phosphatidyltransferase synthesizes phosphatidylglycerophosphate (PGP). Sixth, phosphatidylglycerophosphatase and protein-tyrosine phosphatase dephosphorylates PGP to form phosphatidylglycerol (PG). Last, cardiolipin synthase catalyzes the synthesis of cardiolipin by transferring a phosphatidyl group from a second CDP-diacylglycerol to PG. It requires a divalent metal cation cofactor.

Steps:
1. NADH + Dihydroxyacetone phosphate + Hydrogen Ion => NAD + Glycerol 3-phosphate; enzyme: Glycerol-3-phosphate dehydrogenase [NAD(+)], cytoplasmic (Gpdh)
2. Myristoleoyl-CoA + Glycerol 3-phosphate => Coenzyme A + LPA(14:1(9Z)/0:0); enzyme: BcDNA.GH07066 (mino)
3. Palmityl-CoA + LPA(14:1(9Z)/0:0) => Coenzyme A + PA(14:1(9Z)/16:0); enzyme: 1-acyl-sn-glycerol-3-phosphate acyltransferase (Agpat1)
4. Transport: PA(14:1(9Z)/16:0) [Mitochondrial Outer Membrane] => PA(14:1(9Z)/16:0) [Mitochondrial Inner Membrane]
5. Cytidine triphosphate + PA(14:1(9Z)/16:0) => Pyrophosphate + CDP-DG(14:1(9Z)/16:0); enzyme: Phosphatidate cytidylyltransferase (CdsA-RA); EC 2.7.7.41
6. CDP-DG(14:1(9Z)/16:0) + Glycerol 3-phosphate => Cytidine monophosphate + PGP(14:1(9Z)/16:0); enzyme: CDP-diacylglycerol--glycerol-3-phosphate 3-phosphatidyltransferase (PL D); EC 2.7.8.5
7. Water + PGP(14:1(9Z)/16:0) => PG(14:1(9Z)/16:0) + Phosphate; enzyme: Phosphatidylglycerophosphatase and protein-tyrosine phosphatase 1 (PTPMT1)
8. CDP-DG(16:1(9Z)/20:0) + PG(14:1(9Z)/16:0) => Cytidine monophosphate + CL(14:1(9Z)/16:0/16:1(9Z)/20:0); enzyme: Probable cardiolipin synthase (CMP-forming) (CLS)

Linked pathways:
Glycolysis via Dihydroxyacetone phosphate

Proteins:
Phosphatidate cytidylyltransferase (CdsA-RA, B6IDT4); BcDNA.GH07066 (mino, Q9Y137); 1-acyl-sn-glycerol-3-phosphate acyltransferase (Agpat1, Q9VYJ4); Glycerol-3-phosphate dehydrogenase [NAD(+)], cytoplasmic (Gpdh, Q9VML0); CDP-diacylglycerol--glycerol-3-phosphate 3-phosphatidyltransferase (PL D, Q9VE36); Phosphatidylglycerophosphatase and protein-tyrosine phosphatase 1 (PTPMT1, Q9VCI6); Probable cardiolipin synthase (CMP-forming) (CLS, Q9VBN4)

Metabolites:
CDP-DG(14:1(9Z)/16:0); CDP-DG(16:1(9Z)/20:0); CL(14:1(9Z)/16:0/16:1(9Z)/20:0); Coenzyme A; Cytidine monophosphate; Cytidine triphosphate; Dihydroxyacetone phosphate; Glycerol 3-phosphate; Hydrogen Ion; LPA(14:1(9Z)/0:0); Myristoleoyl-CoA; NAD; NADH; PA(14:1(9Z)/16:0); PG(14:1(9Z)/16:0); PGP(14:1(9Z)/16:0); Palmityl-CoA; Phosphate; Pyrophosphate; Water